Pathway: Aminobenzoate degradation - Sulfobacillus acidophilus DSM 10332
KEGG pathway sap00627
Organism: Sulfobacillus acidophilus DSM 10332 (Prokaryotes > Bacteria > Clostridia > Sulfobacillus)
Derived from the reference map by orthology, which does not show that the pathway is active here.
Class: Metabolism > Xenobiotics biodegradation and metabolism

## Reactions
* Benzoyl phosphate => Benzoate. Benzoyl phosphate + H2O <=> Benzoate + Orthophosphate (R01421, EC 3.6.1.7). Catalysed by acylphosphatase: Sulac_1659.
* Hydroxylaminobenzene => 2-Aminophenol. 2-Aminophenol <=> Hydroxylaminobenzene (R05383, EC 5.4.4.1). Catalysed by (hydroxyamino)benzene mutase: Sulac_1940.
* Crotonoyl-CoA => (S)-3-Hydroxybutanoyl-CoA. (S)-3-Hydroxybutanoyl-CoA <=> Crotonoyl-CoA + H2O (R03026, EC 4.2.1.17). Catalysed by enoyl-CoA hydratase: Sulac_2952.
* Benzamide => Benzoate. Benzamide + H2O <=> Benzoate + Ammonia (R05590, EC 3.5.1.4). Catalysed by amidase: Sulac_1420, Sulac_2197, Sulac_2307.
